SRR9221964.asm1 (Gibbons-Lab/2021_microbiome_course_data): Stickland Reaction
Organism: an organism or community that the file does not name
3 reactions and 3 genes.
The model file names no subsystems; reactions are grouped by the subsystem or pathway that their identifiers have in BiGG, VMH, KEGG or MetaCyc, so a group may be only a fragment of its pathway.

reaction | equation | compartment | EC | gene rule | PMID
Branched-chain-amino-acid transaminase | (S)-3-Methyl-2-oxopentanoate + L-Glutamate <=> 2-Oxoglutarate + L-Isoleucine | cytosol | - | k141_546_3 | -
D-alanine transaminase | 2-Oxoglutarate + D-Alanine <=> D-Glutamate + Pyruvate | cytosol | 2.6.1.21 | k141_698_130 | -
VOR2bE | 3-Methyl-2-oxobutanoate + CoA + Oxidized ferredoxin => CO2 + Reduced ferredoxin + H+ + Isobutyryl-CoA | cytosol | - | k141_1198_1 | -